One carbon pool by folate in an organism or community that the file does not name
Subsystem of bin53.mdl (vicru93/Community-scale-metabolic-modelling-in-AD), a genome-scale metabolic model of an organism or community that the file does not name. It holds 10 reactions and 15 genes.
The model file names no subsystems; reactions are grouped by the subsystem or pathway that their identifiers have in BiGG, VMH, KEGG or MetaCyc, so a group may be only a fragment of its pathway.

reaction | equation | compartment | EC | gene rule | PMID
rxn00910_c0: 5-methyltetrahydrofolate:NADP+ oxidoreductase | NADP + 5-Methyltetrahydrofolate ⇌ NADPH + H+ + 5-10-Methylenetetrahydrofolate | cytosol | 1.5.1.20 | bin53.fa_assembly.RAST.CDS.1611 and bin53.fa_assembly.RAST.CDS.1611_mRNA | -
rxn00907_c0: 5,10-methylenetetrahydrofolate:NADP+ oxidoreductase | NADP + 5-10-Methylenetetrahydrofolate ⇌ NADPH + 5-10-Methenyltetrahydrofolate | cytosol | 1.5.1.5 | bin53.fa_assembly.RAST.CDS.1785 | -
rxn01211_c0: 5,10-Methenyltetrahydrofolate 5-hydrolase(decyclizing) | H2O + 5-10-Methenyltetrahydrofolate ⇌ H+ + 10-Formyltetrahydrofolate | cytosol | 3.5.4.9 | bin53.fa_assembly.RAST.CDS.1785 | -
rxn01654_c0: 5-Formiminotetrahydrofolate ammonia-lyase (cyclizing) | NH3 + 5-10-Methenyltetrahydrofolate → 2 H+ + 5-Formiminotetrahydrofolate | cytosol | 4.3.1.4 | bin53.fa_assembly.RAST.CDS.2355_mRNA and bin53.fa_assembly.RAST.CDS.2355 | -
rxn03005_c0: rxn03005 | 2 H+ + Tetrahydrofolate + N-Formyl-GAR ⇌ H2O + 5-10-Methenyltetrahydrofolate + GAR | cytosol | 2.1.2.2 | bin53.fa_assembly.RAST.CDS.22_mRNA and bin53.fa_assembly.RAST.CDS.22 | -
rxn01652_c0: S-Aminomethyldihydrolipoylprotein:(6S)-tetrahydrofolate aminomethyltransferase (ammonia-forming) | H2O + 5-10-Methenyltetrahydrofolate ⇌ H+ + 5-Formyltetrahydrofolate | cytosol | 2.1.2.10 | bin53.fa_assembly.RAST.CDS.485 and bin53.fa_assembly.RAST.CDS.1296_mRNA and bin53.fa_assembly.RAST.CDS.1296 and bin53.fa_assembly.RAST.CDS.485_mRNA | -
rxn04954_c0: 5-methyltetrahydrofolate:NAD+ oxidoreductase | NAD + 5-Methyltetrahydrofolate ⇌ NADH + H+ + 5-10-Methylenetetrahydrofolate | cytosol | 1.5.1.20 | bin53.fa_assembly.RAST.CDS.1611 and bin53.fa_assembly.RAST.CDS.1611_mRNA | -
rxn00690_c0: Formate:tetrahydrofolate ligase (ADP-forming) | ATP + Formate + Tetrahydrofolate → ADP + Phosphate + 10-Formyltetrahydrofolate | cytosol | 6.3.4.3 | bin53.fa_assembly.RAST.CDS.1890_mRNA and bin53.fa_assembly.RAST.CDS.1890 | -
rxn00686_c0: 5,6,7,8-Tetrahydrofolate:NADP+ oxidoreductase | NADP + Tetrahydrofolate ⇌ NADPH + H+ + Dihydrofolate | cytosol | 1.5.1.3 | bin53.fa_assembly.RAST.CDS.2345 and bin53.fa_assembly.RAST.CDS.2345_mRNA | -
rxn01602_c0: Dihydrofolate:NADP+ oxidoreductase | NADP + Dihydrofolate ⇌ NADPH + H+ + Folate | cytosol | 1.5.1.3 | bin53.fa_assembly.RAST.CDS.2345 and bin53.fa_assembly.RAST.CDS.2345_mRNA | -

Genes: bin53.fa_assembly.RAST.CDS.1611, bin53.fa_assembly.RAST.CDS.1611_mRNA, bin53.fa_assembly.RAST.CDS.1785, bin53.fa_assembly.RAST.CDS.2355_mRNA, bin53.fa_assembly.RAST.CDS.2355, bin53.fa_assembly.RAST.CDS.1890_mRNA, bin53.fa_assembly.RAST.CDS.1890, bin53.fa_assembly.RAST.CDS.22_mRNA, bin53.fa_assembly.RAST.CDS.22, bin53.fa_assembly.RAST.CDS.485, bin53.fa_assembly.RAST.CDS.1296_mRNA, bin53.fa_assembly.RAST.CDS.1296, bin53.fa_assembly.RAST.CDS.485_mRNA, bin53.fa_assembly.RAST.CDS.2345, bin53.fa_assembly.RAST.CDS.2345_mRNA